1496.3066.PATRIC.KEGGprot.bhi (csbl/cdifficile_diet_interactions): Alanine, aspartate and glutamate metabolism
Organism: an organism or community that the file does not name
20 reactions and 39 genes.
The model file names no subsystems; reactions are grouped by the subsystem or pathway that their identifiers have in BiGG, VMH, KEGG or MetaCyc, so a group may be only a fragment of its pathway.
The model names genes by KEGG entries, such as pdc:CDIF630_03000. These are probably homologs, not this organism's own genes.

- 2-Oxosuccinamate + H2O <-> NH3 + Oxaloacetate in the cytosol. 2-Oxosuccinamate amidohydrolase (EC 3.5.1.-, 3.5.1.3), encoded by pdc:CDIF630_03000 or pdc:CDIF630_00615.
- 2-Oxoglutaramate + H2O <-> NH3 + 2-Oxoglutarate in the cytosol. 2-Oxoglutaramate amidohydrolase (EC 3.5.1.-, 3.5.1.111, 3.5.1.3), encoded by pdc:CDIF630_03000 or pdc:CDIF630_00615.
- H2O + NADP + L-Glutamate <-> NADPH + NH3 + 2-Oxoglutarate + H+ in the cytosol. Glutamate Dehydrogenase 2 (EC 1.4.1.3, 1.4.1.4), encoded by mbj:KQ51_01037 or rev:HUE57_11660 or cdf:CD630_15370 or fva:FV113G1_09890 or phx:KGNDJEFE_01414.
- NADP + 2 L-Glutamate <-> NADPH + 2-Oxoglutarate + L-Glutamine + H+ in the cytosol. GOGAT (EC 1.4.1.13), encoded by rev:HUE57_11660 or cdf:CD630_15370 or fva:FV113G1_09890 or phx:KGNDJEFE_01414.
- 2-Oxoglutarate + GABA <-> L-Glutamate + 4-Oxobutanoate in the cytosol. Gaba Transaminase (EC 2.6.1.19), encoded by cdf:CD630_21580.
- L-Glutamine + D-fructose-6-phosphate <-> L-Glutamate + D-Glucosamine phosphate in the cytosol. Glucosamine--Fructose-6-Phosphate Aminotransferase (Isomerizing) (EC 2.6.1.16), encoded by cdc:CD196_0132 or sula:BFU36_08990 or lsp:Bsph_1258.
- H2O + NAD + L-Glutamate <-> NADH + NH3 + 2-Oxoglutarate + H+ in the cytosol. L-Glutamate:NAD+ oxidoreductase (deaminating) (EC 1.4.1.2, 1.4.1.3, 1.4.1.4), encoded by cdf:CD630_01790.
- ATP + NH3 + L-Glutamate -> ADP + Phosphate + L-Glutamine + H+ in the cytosol. Glutamate-Ammonia Ligase (EC 6.3.1.2), encoded by cdf:CD630_13430.
- H2O + L-Glutamine -> NH3 + L-Glutamate in the cytosol. GLUN (EC 3.5.1.2, 3.5.1.38, 6.3.5.4), encoded by cdf:CD630_35880 or hht:F506_08165 or haxi:HAALTHF_04080n or cdf:CD630_35910 or ctc:CTC_01706 or cdf:CD630_05580 or cdc:CD196_3382 or cdf:CD630_35890.
- H2O + ATP + L-Aspartate + L-Glutamine -> PPi + AMP + L-Glutamate + 2 H+ + L-Asparagine in the cytosol. AS (EC 6.3.5.4), encoded by cdc:CD196_0376 or cdf:CD630_16320.
- L-Asparagine + H2O -> NH3 + L-Aspartate in the cytosol. ASNN (EC 3.5.1.1, 3.5.1.38), encoded by hht:F506_08165 or oan:Oant_0630 or cdf:CD630_25160 or lec:LGMK_02530.
- H2O + O2 + L-Aspartate -> NH3 + H2O2 + Oxaloacetate in the cytosol. L-ASPARTATE-OXIDASE-RXN (EC 1.4.3.16, 1.4.3.2), encoded by cdf:CD630_23710.
- L-Aspartate <-> Fumarate + NH3 in the cytosol. L-Aspartate ammonia-lyase (EC 3.5.1.38, 4.3.1.1), encoded by caby:Cabys_2095 or slr:L21SP2_1966.
- L-Argininosuccinate <-> L-Arginine + Fumarate in the cytosol. 2-(Nomega-L-arginino)succinate arginine-lyase (fumarate-forming) (EC 4.3.2.1), encoded by cdf:CD630_25000.
- L-Aspartate <-> D-Aspartate in the cytosol. Aspartate Racemase (EC 5.1.1.13), encoded by cdc:CD196_1898 or cdf:CD630_22540 or cdc:CD196_2111.
- ATP + L-Aspartate + Citrulline -> L-Argininosuccinate + PPi + AMP + 2 H+ in the cytosol. ARGSS (EC 6.3.4.5), encoded by cdf:CD630_17850.
- ATP + NH3 + L-Aspartate -> PPi + AMP + 2 H+ + L-Asparagine in the cytosol. L-Aspartate:ammonia ligase (AMP-forming) (EC 6.3.1.1, 6.3.5.4), encoded by cdf:CD630_26950.
- L-Aspartate + H+ -> CO2 + L-Alanine in the cytosol. L-Aspartate 4-Carboxy-Lyase (L-Alanine-Forming) (EC 4.1.1.12), encoded by cdf:CD630_25150.
- H2O + NAD + L-Alanine <-> NADH + NH3 + Pyruvate + H+ in the cytosol. L-Alanine:NAD+ oxidoreductase (deaminating) (EC 1.4.1.1), encoded by meq:MSWHS_0874.
- L-Alanine + Glyoxalate <-> Pyruvate + Glycine in the cytosol. Alanine--Glyoxylate Aminotransferase (EC 2.6.1.44), encoded by cex:CSE_12940 or pcl:Pcal_1612.

Genes: cdf:CD630_35880, hht:F506_08165, haxi:HAALTHF_04080n, cdf:CD630_35910, ctc:CTC_01706, cdf:CD630_05580, cdc:CD196_3382, cdf:CD630_35890, cdc:CD196_0132, sula:BFU36_08990, lsp:Bsph_1258, cdf:CD630_23710, caby:Cabys_2095, slr:L21SP2_1966, mbj:KQ51_01037, rev:HUE57_11660, cdf:CD630_15370, fva:FV113G1_09890, phx:KGNDJEFE_01414, oan:Oant_0630, cdf:CD630_25160, lec:LGMK_02530, pdc:CDIF630_03000, pdc:CDIF630_00615, cdc:CD196_0376, cdf:CD630_16320, meq:MSWHS_0874, cdc:CD196_1898, cdf:CD630_22540, cdc:CD196_2111, cdf:CD630_17850, cdf:CD630_25000, cdf:CD630_26950, cdf:CD630_21580, cex:CSE_12940, pcl:Pcal_1612, cdf:CD630_01790, cdf:CD630_13430, cdf:CD630_25150